Alanine, aspartate and glutamate metabolism in Microcystis aeruginosa TAIHU98
Subsystem of Microcystis_aeruginosa_TAIHU98_net_KBase_model (jackmeersman/ComputationalBiologyResearch), a genome-scale metabolic model of Microcystis aeruginosa TAIHU98. It holds 14 reactions and 27 genes.
The model file names no subsystems; reactions are grouped by the subsystem or pathway that their identifiers have in BiGG, VMH, KEGG or MetaCyc, so a group may be only a fragment of its pathway.

1. S 1 pyrroline 5 carboxylate NAD oxidoreductase (rxn00503_c0), EC 1.5.1.12
   2 H2O + NAD + 1-Pyrroline-5-carboxylate ⇌ NADH + L-Glutamate + H+  (cytosol_0)
   Genes: kb|g.24499.CDS.2755

2. L glutamine D fructose 6 phosphate isomerase deaminating (rxn00555_c0), EC 2.6.1.16
   L-Glutamine + D-fructose-6-phosphate ⇌ L-Glutamate + D-Glucosamine phosphate  (cytosol_0)
   Genes: kb|g.24499.CDS.1094

3. L-Glutamate:ammonia ligase (ADP-forming) (rxn00187_c0), EC 6.3.1.2
   ATP + NH3 + L-Glutamate → ADP + Phosphate + L-Glutamine + H+  (cytosol_0)
   Genes: ((kb|g.24499.CDS.1311)) or ((kb|g.24499.CDS.2558))

4. L-Glutamine amidohydrolase (rxn00189_c0), EC 3.5.1.2, 3.5.1.38, 6.3.5.4
   H2O + L-Glutamine → NH3 + L-Glutamate  (cytosol_0)
   Genes: ((kb|g.24499.CDS.3471 or kb|g.24499.CDS.2509)) or ((kb|g.24499.CDS.5254))

5. L-Glutamate:NADP+ oxidoreductase (deaminating) (rxn00184_c0), EC 1.4.1.3, 1.4.1.4
   H2O + NADP + L-Glutamate ⇌ NADPH + NH3 + 2-Oxoglutarate + H+  (cytosol_0)
   Genes: kb|g.24499.CDS.4829

6. L-Aspartate:2-oxoglutarate aminotransferase (rxn00260_c0), EC 2.6.1.1
   2-Oxoglutarate + L-Aspartate ⇌ L-Glutamate + Oxaloacetate  (cytosol_0)
   Genes: kb|g.24499.CDS.1469 or kb|g.24499.CDS.2475 or kb|g.24499.CDS.2849 or kb|g.24499.CDS.2883 or kb|g.24499.CDS.4238 or kb|g.24499.CDS.4644 or kb|g.24499.CDS.2554

7. L-Glutamate:NADP+ oxidoreductase (transaminating) (rxn00085_c0), EC 1.4.1.13
   NADP + 2 L-Glutamate ⇌ NADPH + 2-Oxoglutarate + L-Glutamine + H+  (cytosol_0)
   Genes: (kb|g.24499.CDS.788) and (kb|g.24499.CDS.4368)

8. Succinate-semialdehyde:NAD+ oxidoreductase (rxn00508_c0), EC 1.2.1.16, 1.2.1.24
   H2O + NAD + 4-Oxobutanoate → NADH + Succinate + 2 H+  (cytosol_0)
   Genes: kb|g.24499.CDS.4770

9. Carbon dioxide ammonia ligase ADP forming carbamate phosphorylating (rxn00113_c0), EC 6.3.4.16, 6.3.4.16-
   H2O + 2 ATP + CO2 + NH3 ⇌ 2 ADP + Phosphate + 3 H+ + Carbamoylphosphate  (cytosol_0)
   Genes: kb|g.24499.CDS.1927

10. L-Alanine:NAD+ oxidoreductase (deaminating) (rxn00278_c0), EC 1.4.1.1
   H2O + NAD + L-Alanine ⇌ NADH + NH3 + Pyruvate + H+  (cytosol_0)
   Genes: kb|g.24499.CDS.269

11. L-Asparagine amidohydrolase (rxn00342_c0), EC 3.5.1.1, 3.5.1.38
   H2O + L-Asparagine → NH3 + L-Aspartate  (cytosol_0)
   Genes: kb|g.24499.CDS.3368

12. L-Aspartic acid:oxygen oxidoreductase (deaminating) (rxn00262_c0), EC 1.4.3.16, 1.4.3.2
   H2O + O2 + L-Aspartate → NH3 + H2O2 + Oxaloacetate  (cytosol_0)
   Genes: kb|g.24499.CDS.2433

13. L-Citrulline:L-aspartate ligase (AMP-forming) (rxn01434_c0), EC 6.3.4.5
   ATP + L-Aspartate + Citrulline ⇌ PPi + AMP + 2 H+ + L-Argininosuccinate  (cytosol_0)
   Genes: kb|g.24499.CDS.3000

14. 2 Nomega L argininosuccinate arginine lyase fumarate forming (rxn00802_c0), EC 4.3.2.1
   L-Argininosuccinate ⇌ L-Arginine + Fumarate  (cytosol_0)
   Genes: kb|g.24499.CDS.3757 or kb|g.24499.CDS.1360 or kb|g.24499.CDS.2195 or kb|g.24499.CDS.3304

Genes: kb|g.24499.CDS.2433, kb|g.24499.CDS.3757, kb|g.24499.CDS.1360, kb|g.24499.CDS.2195, kb|g.24499.CDS.3304, kb|g.24499.CDS.1094, kb|g.24499.CDS.2755, kb|g.24499.CDS.4770, kb|g.24499.CDS.1311, kb|g.24499.CDS.2558, kb|g.24499.CDS.1927, kb|g.24499.CDS.3471, kb|g.24499.CDS.2509, kb|g.24499.CDS.5254, kb|g.24499.CDS.4829, kb|g.24499.CDS.269, kb|g.24499.CDS.1469, kb|g.24499.CDS.2475, kb|g.24499.CDS.2849, kb|g.24499.CDS.2883, kb|g.24499.CDS.4238, kb|g.24499.CDS.4644, kb|g.24499.CDS.2554, kb|g.24499.CDS.3000, kb|g.24499.CDS.788, kb|g.24499.CDS.4368, kb|g.24499.CDS.3368